Carotenoid biosynthesis in Enterococcus durans
Subsystem of KBase model GCF_001267865.1, a genome-scale metabolic model of Enterococcus durans. It holds 3 reactions and 1 gene.
The model file names no subsystems; reactions are grouped by the subsystem or pathway that their identifiers have in BiGG, VMH, KEGG or MetaCyc, so a group may be only a fragment of its pathway.

1. Geranylgeranyl-diphosphate:geranylgeranyl-diphosphate geranylgeranyltransferase (rxn01489_c0), EC 2.5.1.32, 2.5.1.99
   2 Geranylgeranyl diphosphate → PPi + H+ + Prephytoene diphosphate  (cytosol)
   Genes: LIU_RS01920

2. prephytoene diphosphate:geranylgeranyl-diphosphate geranylgeranyltransferase (rxn02945_c0), EC 2.5.1.32
   Prephytoene diphosphate → PPi + H+ + 15-cis-Phytoene  (cytosol)
   Genes: LIU_RS01920

3. prephytoene diphosphate:geranylgeranyl-diphosphate geranylgeranyltransferase (rxn05031_c0), EC 2.5.1.32
   Prephytoene diphosphate → PPi + H+ + Phytoene  (cytosol)
   Genes: LIU_RS01920